Model Exported from COBRA Toolbox (emilpaulitz/PCM): MetaCyc:Calvin-Benson-Bassham cycle
Organism: an organism or community that the file does not name
55 reactions and 25 genes.

1. D-Fructose-1,6-bisphosphate 1-phosphohydrolase, EC 3.1.3.11
   H2O, water + Fructose 1,6-bisphosphate + 4.18011 prot_G00721 => Orthophosphate + 2 H+, proton + D-Fructose 6-phosphate  (chloroplast)
   Genes: ATIshikawa_3G49300

2. D-glyceraldehyde-3-phosphate:NADP+ oxidoreductase (phosphorylating), EC 1.2.1.13, 1.2.1.59
   NADPH + H+, proton + 3-Phospho-D-glyceroyl phosphate + 0.0234215 prot_G00765 => NADP+ + Orthophosphate + Glyceraldehyde 3-phosphate  (chloroplast)
   Genes: ATIshikawa_3G35570

3. D-glyceraldehyde-3-phosphate aldose-ketose-isomerase, EC 5.3.1.1
   Glyceraldehyde 3-phosphate + 0.00227774 prot_G00417 => glycerone phosphate  (chloroplast)
   Genes: ATIshikawa_2G21240

4. D-glyceraldehyde-3-phosphate aldose-ketose-isomerase (reversible), EC 5.3.1.1
   glycerone phosphate + 0.00711163 prot_G00417 => Glyceraldehyde 3-phosphate  (chloroplast)
   Genes: ATIshikawa_2G21240

5. D-Fructose 6-phosphate:D-glyceraldehyde-3-phosphate glycolaldehyde transferase, EC 2.2.1.1
   D-Fructose 6-phosphate + Glyceraldehyde 3-phosphate + 0.173307 prot_G00529 => 2 H+, proton + Xylulose 5-phosphate + Erythrose 4-phosphate  (chloroplast)
   Genes: ATIshikawa_2G44460

6. D-glyceraldehyde-3-phosphate:NADP+ oxidoreductase (phosphorylating), EC 1.2.1.13, 1.2.1.59
   NADPH + H+, proton + 3-Phospho-D-glyceroyl phosphate + 0.0262377 prot_G00060 + 0.0236224 prot_G00351 => NADP+ + Orthophosphate + Glyceraldehyde 3-phosphate  (chloroplast)
   Genes: ATIshikawa_1G21850 and ATIshikawa_1G42270

7. D-Fructose 6-phosphate:D-glyceraldehyde-3-phosphate glycolaldehyde transferase, EC 2.2.1.1
   D-Fructose 6-phosphate + Glyceraldehyde 3-phosphate + 0.173266 prot_G00751 => 2 H+, proton + Xylulose 5-phosphate + Erythrose 4-phosphate  (chloroplast)
   Genes: ATIshikawa_3G55630

8. D-glyceraldehyde-3-phosphate:NADP+ oxidoreductase (phosphorylating), EC 1.2.1.13, 1.2.1.59
   NADPH + H+, proton + 3-Phospho-D-glyceroyl phosphate + 0.0236224 prot_G00351 + 0.0234215 prot_G00765 => NADP+ + Orthophosphate + Glyceraldehyde 3-phosphate  (chloroplast)
   Genes: ATIshikawa_1G21850 and ATIshikawa_3G35570

9. D-fructose-1,6-bisphosphate D-glyceraldehyde-3-phosphate-lyase (glycerone-phosphate-forming) (reversible), EC 4.1.2.13
   4 H+, proton + glycerone phosphate + Glyceraldehyde 3-phosphate + 1.22417 prot_G00534 => Fructose 1,6-bisphosphate  (chloroplast)
   Genes: ATIshikawa_2G10610

10. D-fructose-1,6-bisphosphate D-glyceraldehyde-3-phosphate-lyase (glycerone-phosphate-forming), EC 4.1.2.13
   Fructose 1,6-bisphosphate + 0.151835 prot_G00534 => 4 H+, proton + glycerone phosphate + Glyceraldehyde 3-phosphate  (chloroplast)
   Genes: ATIshikawa_2G10610

11. D-glyceraldehyde-3-phosphate:NADP+ oxidoreductase (phosphorylating), EC 1.2.1.13, 1.2.1.59
   NADPH + H+, proton + 3-Phospho-D-glyceroyl phosphate + 0.0262377 prot_G00060 + 0.0234215 prot_G00765 => NADP+ + Orthophosphate + Glyceraldehyde 3-phosphate  (chloroplast)
   Genes: ATIshikawa_1G42270 and ATIshikawa_3G35570

12. D-fructose-1,6-bisphosphate D-glyceraldehyde-3-phosphate-lyase (glycerone-phosphate-forming) (reversible), EC 4.1.2.13
   4 H+, proton + glycerone phosphate + Glyceraldehyde 3-phosphate + 1.24014 prot_G00442 => Fructose 1,6-bisphosphate  (chloroplast)
   Genes: ATIshikawa_2G21410

13. D-fructose-1,6-bisphosphate D-glyceraldehyde-3-phosphate-lyase (glycerone-phosphate-forming), EC 4.1.2.13
   Fructose 1,6-bisphosphate + 0.153816 prot_G00442 => 4 H+, proton + glycerone phosphate + Glyceraldehyde 3-phosphate  (chloroplast)
   Genes: ATIshikawa_2G21410

14. D-Fructose 6-phosphate:D-glyceraldehyde-3-phosphate glycolaldehyde transferase (reversible), EC 2.2.1.1
   2 H+, proton + Xylulose 5-phosphate + Erythrose 4-phosphate + 0.173307 prot_G00529 => D-Fructose 6-phosphate + Glyceraldehyde 3-phosphate  (chloroplast)
   Genes: ATIshikawa_2G44460

15. D-fructose-1,6-bisphosphate D-glyceraldehyde-3-phosphate-lyase (glycerone-phosphate-forming) (reversible), EC 4.1.2.13
   4 H+, proton + glycerone phosphate + Glyceraldehyde 3-phosphate + 1.24274 prot_G01083 => Fructose 1,6-bisphosphate  (chloroplast)
   Genes: ATIshikawa_4G46430

16. D-fructose-1,6-bisphosphate D-glyceraldehyde-3-phosphate-lyase (glycerone-phosphate-forming), EC 4.1.2.13
   Fructose 1,6-bisphosphate + 0.154139 prot_G01083 => 4 H+, proton + glycerone phosphate + Glyceraldehyde 3-phosphate  (chloroplast)
   Genes: ATIshikawa_4G46430

17. D-Fructose 6-phosphate:D-glyceraldehyde-3-phosphate glycolaldehyde transferase (reversible), EC 2.2.1.1
   2 H+, proton + Xylulose 5-phosphate + Erythrose 4-phosphate + 0.173266 prot_G00751 => D-Fructose 6-phosphate + Glyceraldehyde 3-phosphate  (chloroplast)
   Genes: ATIshikawa_3G55630

18. sedoheptulose 1,7-bisphosphate D-glyceraldehyde-3-phosphate-lyase (reversible), EC 4.1.2.13
   glycerone phosphate + Erythrose 4-phosphate + 1.22417 prot_G00534 => Sedoheptulose 1,7-bisphosphate  (chloroplast)
   Genes: ATIshikawa_2G10610

19. sedoheptulose 1,7-bisphosphate D-glyceraldehyde-3-phosphate-lyase, EC 4.1.2.13
   Sedoheptulose 1,7-bisphosphate + 3264.44 prot_G00534 => glycerone phosphate + Erythrose 4-phosphate  (chloroplast)
   Genes: ATIshikawa_2G10610

20. sedoheptulose 1,7-bisphosphate D-glyceraldehyde-3-phosphate-lyase (reversible), EC 4.1.2.13
   glycerone phosphate + Erythrose 4-phosphate + 1.24014 prot_G00442 => Sedoheptulose 1,7-bisphosphate  (chloroplast)
   Genes: ATIshikawa_2G21410

21. sedoheptulose 1,7-bisphosphate D-glyceraldehyde-3-phosphate-lyase, EC 4.1.2.13
   Sedoheptulose 1,7-bisphosphate + 3307.04 prot_G00442 => glycerone phosphate + Erythrose 4-phosphate  (chloroplast)
   Genes: ATIshikawa_2G21410

22. sedoheptulose 1,7-bisphosphate D-glyceraldehyde-3-phosphate-lyase (reversible), EC 4.1.2.13
   glycerone phosphate + Erythrose 4-phosphate + 1.24274 prot_G01083 => Sedoheptulose 1,7-bisphosphate  (chloroplast)
   Genes: ATIshikawa_4G46430

23. sedoheptulose 1,7-bisphosphate D-glyceraldehyde-3-phosphate-lyase, EC 4.1.2.13
   Sedoheptulose 1,7-bisphosphate + 3313.98 prot_G01083 => glycerone phosphate + Erythrose 4-phosphate  (chloroplast)
   Genes: ATIshikawa_4G46430

24. Sedoheptulose 1,7-bisphosphate 1-phosphohydrolase, EC 3.1.3.11, 3.1.3.37
   H2O, water + Sedoheptulose 1,7-bisphosphate + 2.33591 prot_G00840 => Orthophosphate + Sedoheptulose 7-phosphate  (chloroplast)
   Genes: ATIshikawa_3G51010

25. D-Ribulose-5-phosphate 3-epimerase (reversible), EC 5.1.3.1
   Xylulose 5-phosphate + 0.000975235 prot_G01194 => Ribulose 5-phosphate  (chloroplast)
   Genes: ATIshikawa_5G59800

26. D-Ribulose-5-phosphate 3-epimerase, EC 5.1.3.1
   Ribulose 5-phosphate + 0.000975235 prot_G01194 => Xylulose 5-phosphate  (chloroplast)
   Genes: ATIshikawa_5G59800

27. Ru5P kinase, EC 2.7.1.19
   Adenosine 5-triphosphate + Ribulose 5-phosphate + 0.0168559 prot_G00314 => Adenosine 5-diphosphate + H+, proton + Ribulose 1,5-bisphosphate  (chloroplast)
   Genes: ATIshikawa_1G38720

28. ATP:3-phospho-D-glycerate 1-phosphotransferase (reversible), EC 2.7.2.3
   Adenosine 5-diphosphate + 3-Phospho-D-glyceroyl phosphate + 0.00435667 prot_G00344 => Adenosine 5-triphosphate + 3-Phosphoglycerate  (chloroplast)
   Genes: ATIshikawa_1G51590

29. ATP:3-phospho-D-glycerate 1-phosphotransferase, EC 2.7.2.3
   Adenosine 5-triphosphate + 3-Phosphoglycerate + 0.135432 prot_G00344 => Adenosine 5-diphosphate + 3-Phospho-D-glyceroyl phosphate  (chloroplast)
   Genes: ATIshikawa_1G51590

30. ATP:3-phospho-D-glycerate 1-phosphotransferase (reversible), EC 2.7.2.3
   Adenosine 5-diphosphate + 3-Phospho-D-glyceroyl phosphate + 0.00436922 prot_G00750 => Adenosine 5-triphosphate + 3-Phosphoglycerate  (chloroplast)
   Genes: ATIshikawa_3G21600

31. ATP:3-phospho-D-glycerate 1-phosphotransferase, EC 2.7.2.3
   Adenosine 5-triphosphate + 3-Phosphoglycerate + 0.135823 prot_G00750 => Adenosine 5-diphosphate + 3-Phospho-D-glyceroyl phosphate  (chloroplast)
   Genes: ATIshikawa_3G21600

32. RuBisCO, EC 4.1.1.39
   H2O, water + Ribulose 1,5-bisphosphate + CO2, carbon dioxide + 1.14905 prot_G00201 + 2.51619 prot_G01541 => 2 H+, proton + 2 3-Phosphoglycerate + rubisco carboxylation/oxygenation constraint  (chloroplast)
   Genes: ATIshikawa_CG10370 and ATIshikawa_1G59860

33. RuBisCO, EC 4.1.1.39
   H2O, water + Ribulose 1,5-bisphosphate + CO2, carbon dioxide + 1.15339 prot_G01414 + 3.0458 prot_G01635 => 2 H+, proton + 2 3-Phosphoglycerate + rubisco carboxylation/oxygenation constraint  (chloroplast)
   Genes: ATIshikawa_CG10610 and ATIshikawa_5G37810

34. RuBisCO, EC 4.1.1.39
   H2O, water + Ribulose 1,5-bisphosphate + CO2, carbon dioxide + 1.15461 prot_G01517 + 3.0458 prot_G01635 => 2 H+, proton + 2 3-Phosphoglycerate + rubisco carboxylation/oxygenation constraint  (chloroplast)
   Genes: ATIshikawa_CG10610 and ATIshikawa_5G37820

35. RuBisCO, EC 4.1.1.39
   H2O, water + Ribulose 1,5-bisphosphate + CO2, carbon dioxide + 1.15224 prot_G01495 + 3.0458 prot_G01635 => 2 H+, proton + 2 3-Phosphoglycerate + rubisco carboxylation/oxygenation constraint  (chloroplast)
   Genes: ATIshikawa_CG10610 and ATIshikawa_5G37830

36. RuBisCO, EC 4.1.1.39
   H2O, water + Ribulose 1,5-bisphosphate + CO2, carbon dioxide + 1.15339 prot_G01414 + 3.0458 prot_G01644 => 2 H+, proton + 2 3-Phosphoglycerate + rubisco carboxylation/oxygenation constraint  (chloroplast)
   Genes: ATIshikawa_CG10740 and ATIshikawa_5G37810

37. RuBisCO, EC 4.1.1.39
   H2O, water + Ribulose 1,5-bisphosphate + CO2, carbon dioxide + 1.15461 prot_G01517 + 3.0458 prot_G01644 => 2 H+, proton + 2 3-Phosphoglycerate + rubisco carboxylation/oxygenation constraint  (chloroplast)
   Genes: ATIshikawa_CG10740 and ATIshikawa_5G37820

38. RuBisCO, EC 4.1.1.39
   H2O, water + Ribulose 1,5-bisphosphate + CO2, carbon dioxide + 1.15224 prot_G01495 + 3.0458 prot_G01644 => 2 H+, proton + 2 3-Phosphoglycerate + rubisco carboxylation/oxygenation constraint  (chloroplast)
   Genes: ATIshikawa_CG10740 and ATIshikawa_5G37830

39. RuBisCO, EC 4.1.1.39
   H2O, water + Ribulose 1,5-bisphosphate + CO2, carbon dioxide + 1.15339 prot_G01414 + 3.0458 prot_G01670 => 2 H+, proton + 2 3-Phosphoglycerate + rubisco carboxylation/oxygenation constraint  (chloroplast)
   Genes: ATIshikawa_CG10890 and ATIshikawa_5G37810

40. RuBisCO, EC 4.1.1.39
   H2O, water + Ribulose 1,5-bisphosphate + CO2, carbon dioxide + 1.15461 prot_G01517 + 3.0458 prot_G01670 => 2 H+, proton + 2 3-Phosphoglycerate + rubisco carboxylation/oxygenation constraint  (chloroplast)
   Genes: ATIshikawa_CG10890 and ATIshikawa_5G37820

41. RuBisCO, EC 4.1.1.39
   H2O, water + Ribulose 1,5-bisphosphate + CO2, carbon dioxide + 1.15224 prot_G01495 + 3.0458 prot_G01670 => 2 H+, proton + 2 3-Phosphoglycerate + rubisco carboxylation/oxygenation constraint  (chloroplast)
   Genes: ATIshikawa_CG10890 and ATIshikawa_5G37830

42. RuBisCO, EC 4.1.1.39
   H2O, water + Ribulose 1,5-bisphosphate + CO2, carbon dioxide + 1.15339 prot_G01414 + 3.0458 prot_G01538 => 2 H+, proton + 2 3-Phosphoglycerate + rubisco carboxylation/oxygenation constraint  (chloroplast)
   Genes: ATIshikawa_CG11010 and ATIshikawa_5G37810

43. RuBisCO, EC 4.1.1.39
   H2O, water + Ribulose 1,5-bisphosphate + CO2, carbon dioxide + 1.14905 prot_G00201 + 3.0458 prot_G01635 => 2 H+, proton + 2 3-Phosphoglycerate + rubisco carboxylation/oxygenation constraint  (chloroplast)
   Genes: ATIshikawa_CG10610 and ATIshikawa_1G59860

44. RuBisCO, EC 4.1.1.39
   H2O, water + Ribulose 1,5-bisphosphate + CO2, carbon dioxide + 1.15461 prot_G01517 + 3.0458 prot_G01538 => 2 H+, proton + 2 3-Phosphoglycerate + rubisco carboxylation/oxygenation constraint  (chloroplast)
   Genes: ATIshikawa_CG11010 and ATIshikawa_5G37820

45. RuBisCO, EC 4.1.1.39
   H2O, water + Ribulose 1,5-bisphosphate + CO2, carbon dioxide + 1.15224 prot_G01495 + 3.0458 prot_G01538 => 2 H+, proton + 2 3-Phosphoglycerate + rubisco carboxylation/oxygenation constraint  (chloroplast)
   Genes: ATIshikawa_CG11010 and ATIshikawa_5G37830

46. RuBisCO, EC 4.1.1.39
   H2O, water + Ribulose 1,5-bisphosphate + CO2, carbon dioxide + 1.15339 prot_G01414 + 3.0458 prot_G01608 => 2 H+, proton + 2 3-Phosphoglycerate + rubisco carboxylation/oxygenation constraint  (chloroplast)
   Genes: ATIshikawa_CG11120 and ATIshikawa_5G37810

47. RuBisCO, EC 4.1.1.39
   H2O, water + Ribulose 1,5-bisphosphate + CO2, carbon dioxide + 1.15461 prot_G01517 + 3.0458 prot_G01608 => 2 H+, proton + 2 3-Phosphoglycerate + rubisco carboxylation/oxygenation constraint  (chloroplast)
   Genes: ATIshikawa_CG11120 and ATIshikawa_5G37820

48. RuBisCO, EC 4.1.1.39
   H2O, water + Ribulose 1,5-bisphosphate + CO2, carbon dioxide + 1.15224 prot_G01495 + 3.0458 prot_G01608 => 2 H+, proton + 2 3-Phosphoglycerate + rubisco carboxylation/oxygenation constraint  (chloroplast)
   Genes: ATIshikawa_CG11120 and ATIshikawa_5G37830

49. RuBisCO, EC 4.1.1.39
   H2O, water + Ribulose 1,5-bisphosphate + CO2, carbon dioxide + 1.14905 prot_G00201 + 3.0458 prot_G01644 => 2 H+, proton + 2 3-Phosphoglycerate + rubisco carboxylation/oxygenation constraint  (chloroplast)
   Genes: ATIshikawa_CG10740 and ATIshikawa_1G59860

50. RuBisCO, EC 4.1.1.39
   H2O, water + Ribulose 1,5-bisphosphate + CO2, carbon dioxide + 1.14905 prot_G00201 + 3.0458 prot_G01670 => 2 H+, proton + 2 3-Phosphoglycerate + rubisco carboxylation/oxygenation constraint  (chloroplast)
   Genes: ATIshikawa_CG10890 and ATIshikawa_1G59860

51. RuBisCO, EC 4.1.1.39
   H2O, water + Ribulose 1,5-bisphosphate + CO2, carbon dioxide + 1.14905 prot_G00201 + 3.0458 prot_G01538 => 2 H+, proton + 2 3-Phosphoglycerate + rubisco carboxylation/oxygenation constraint  (chloroplast)
   Genes: ATIshikawa_CG11010 and ATIshikawa_1G59860

52. RuBisCO, EC 4.1.1.39
   H2O, water + Ribulose 1,5-bisphosphate + CO2, carbon dioxide + 1.14905 prot_G00201 + 3.0458 prot_G01608 => 2 H+, proton + 2 3-Phosphoglycerate + rubisco carboxylation/oxygenation constraint  (chloroplast)
   Genes: ATIshikawa_CG11120 and ATIshikawa_1G59860

53. RuBisCO, EC 4.1.1.39
   H2O, water + Ribulose 1,5-bisphosphate + CO2, carbon dioxide + 1.15339 prot_G01414 + 2.51619 prot_G01541 => 2 H+, proton + 2 3-Phosphoglycerate + rubisco carboxylation/oxygenation constraint  (chloroplast)
   Genes: ATIshikawa_CG10370 and ATIshikawa_5G37810

54. RuBisCO, EC 4.1.1.39
   H2O, water + Ribulose 1,5-bisphosphate + CO2, carbon dioxide + 1.15461 prot_G01517 + 2.51619 prot_G01541 => 2 H+, proton + 2 3-Phosphoglycerate + rubisco carboxylation/oxygenation constraint  (chloroplast)
   Genes: ATIshikawa_CG10370 and ATIshikawa_5G37820

55. RuBisCO, EC 4.1.1.39
   H2O, water + Ribulose 1,5-bisphosphate + CO2, carbon dioxide + 1.15224 prot_G01495 + 2.51619 prot_G01541 => 2 H+, proton + 2 3-Phosphoglycerate + rubisco carboxylation/oxygenation constraint  (chloroplast)
   Genes: ATIshikawa_CG10370 and ATIshikawa_5G37830